Purine catabolism in Carnobacterium maltaromaticum
Subsystem of Carnobacterium_maltaromaticum_S47_bc42_testmultiplegenomes (TheMEMOLab/SalmonMicrobialGenomeAtlas_SMGA), a genome-scale metabolic model of Carnobacterium maltaromaticum. It holds 15 reactions and 19 genes.

1. Adenosine Deaminase (ADA), EC 3.5.4.4
   Adenosine + H2O + H+ => Inosine + Ammonium  (cytosol)
   Genes: Carnobacterium_maltaromaticum_S47_bc42__testmultiplegenomes.RAST.CDS.369 or Carnobacterium_maltaromaticum_S47_bc42__testmultiplegenomes.RAST.CDS.370

2. Purine-Nucleoside Phosphorylase (Inosine) (PUNP5), EC 2.4.2.1, 2.4.2.15
   Inosine + phosphate <=> Hypoxanthine + alpha-D-Ribose 1-phosphate  (cytosol)
   Genes: Carnobacterium_maltaromaticum_S47_bc42__testmultiplegenomes.RAST.CDS.1856 or Carnobacterium_maltaromaticum_S47_bc42__testmultiplegenomes.RAST.CDS.3185 or Carnobacterium_maltaromaticum_S47_bc42__testmultiplegenomes.RAST.CDS.3186 or Carnobacterium_maltaromaticum_S47_bc42__testmultiplegenomes.RAST.CDS.1772 or Carnobacterium_maltaromaticum_S47_bc42__testmultiplegenomes.RAST.CDS.1855

3. Purine-Nucleoside Phosphorylase (Deoxyinosine) (PUNP6), EC 2.4.2.1, 2.4.2.4
   Deoxyinosine + phosphate <=> 2-Deoxy-D-ribose 1-phosphate + Hypoxanthine  (cytosol)
   Genes: Carnobacterium_maltaromaticum_S47_bc42__testmultiplegenomes.RAST.CDS.3186 or Carnobacterium_maltaromaticum_S47_bc42__testmultiplegenomes.RAST.CDS.3185 or Carnobacterium_maltaromaticum_S47_bc42__testmultiplegenomes.RAST.CDS.1856 or Carnobacterium_maltaromaticum_S47_bc42__testmultiplegenomes.RAST.CDS.1772 or Carnobacterium_maltaromaticum_S47_bc42__testmultiplegenomes.RAST.CDS.1855

4. Purine-Nucleoside Phosphorylase (Deoxyadenosine) (PUNP2), EC 2.4.2.1
   2-deoxyadenosine + phosphate <=> 2-Deoxy-D-ribose 1-phosphate + Adenine  (cytosol)
   Genes: Carnobacterium_maltaromaticum_S47_bc42__testmultiplegenomes.RAST.CDS.1855 or Carnobacterium_maltaromaticum_S47_bc42__testmultiplegenomes.RAST.CDS.1772 or Carnobacterium_maltaromaticum_S47_bc42__testmultiplegenomes.RAST.CDS.1856 or Carnobacterium_maltaromaticum_S47_bc42__testmultiplegenomes.RAST.CDS.3186 or Carnobacterium_maltaromaticum_S47_bc42__testmultiplegenomes.RAST.CDS.3185

5. Purine-Nucleoside Phosphorylase (Deoxyguanosine) (PUNP4), EC 2.4.2.1, 2.4.2.4
   Deoxyguanosine + phosphate <=> 2-Deoxy-D-ribose 1-phosphate + Guanine  (cytosol)
   Genes: Carnobacterium_maltaromaticum_S47_bc42__testmultiplegenomes.RAST.CDS.1855 or Carnobacterium_maltaromaticum_S47_bc42__testmultiplegenomes.RAST.CDS.1772 or Carnobacterium_maltaromaticum_S47_bc42__testmultiplegenomes.RAST.CDS.1856 or Carnobacterium_maltaromaticum_S47_bc42__testmultiplegenomes.RAST.CDS.3185 or Carnobacterium_maltaromaticum_S47_bc42__testmultiplegenomes.RAST.CDS.3186

6. Purine-Nucleoside Phosphorylase (Guanosine) (PUNP3), EC 2.4.2.1, 2.4.2.15
   Guanosine + phosphate <=> Guanine + alpha-D-Ribose 1-phosphate  (cytosol)
   Genes: Carnobacterium_maltaromaticum_S47_bc42__testmultiplegenomes.RAST.CDS.1855 or Carnobacterium_maltaromaticum_S47_bc42__testmultiplegenomes.RAST.CDS.1856 or Carnobacterium_maltaromaticum_S47_bc42__testmultiplegenomes.RAST.CDS.3185 or Carnobacterium_maltaromaticum_S47_bc42__testmultiplegenomes.RAST.CDS.3186 or Carnobacterium_maltaromaticum_S47_bc42__testmultiplegenomes.RAST.CDS.1772

7. adenosine hydrolase (ADNUC), EC 3.2.2.1, 3.2.2.7, 3.2.2.8
   Adenosine + H2O => Adenine + D-ribose  (cytosol)
   Genes: Carnobacterium_maltaromaticum_S47_bc42__testmultiplegenomes.RAST.CDS.1514

8. allantoinase (ALLTN), EC 3.5.2.5
   Allantoin + H2O => allantoate + H+  (cytosol)
   Genes: Carnobacterium_maltaromaticum_S47_bc42__testmultiplegenomes.RAST.CDS.220 or Carnobacterium_maltaromaticum_S47_bc42__testmultiplegenomes.RAST.CDS.219

9. allantoate amidinohydrolase decarboxylating (ALLTAMH2)
   allantoate + H2O + 2 H+ => CO2 + Ammonium + Ureidoglycine  (cytosol)
   Genes: Carnobacterium_maltaromaticum_S47_bc42__testmultiplegenomes.RAST.CDS.1998

10. Ureidoglycine aminohydrolase (URDGLYAH)
   H2O + Ureidoglycine <=> Ammonium + (-)-Ureidoglycolate  (cytosol)
   Genes: Carnobacterium_maltaromaticum_S47_bc42__testmultiplegenomes.RAST.CDS.1998

11. ureidoglycolate dehydrogenase (URDGLYCD), EC 1.1.1.154, 1.1.1.350
   NAD+ + (-)-Ureidoglycolate => H+ + NADH + Oxalureate  (cytosol)
   Genes: Carnobacterium_maltaromaticum_S47_bc42__testmultiplegenomes.RAST.CDS.1994 or Carnobacterium_maltaromaticum_S47_bc42__testmultiplegenomes.RAST.CDS.1993

12. (S)-urdglyc[c]:nad[c]P+ oxidoreductase (URDGLYCR)
   NADP+ + (-)-Ureidoglycolate <=> H+ + NADPH + Oxalureate  (cytosol)
   Genes: Carnobacterium_maltaromaticum_S47_bc42__testmultiplegenomes.RAST.CDS.1993 or Carnobacterium_maltaromaticum_S47_bc42__testmultiplegenomes.RAST.CDS.1994

13. 5-Nucleotidase (IMP) (NTD11), EC 3.1.3.5, 3.1.3.99
   H2O + IMP => Inosine + phosphate  (cytosol)
   Genes: Carnobacterium_maltaromaticum_S47_bc42__testmultiplegenomes.RAST.CDS.212 or Carnobacterium_maltaromaticum_S47_bc42__testmultiplegenomes.RAST.CDS.4116 or Carnobacterium_maltaromaticum_S47_bc42__testmultiplegenomes.RAST.CDS.211 or Carnobacterium_maltaromaticum_S47_bc42__testmultiplegenomes.RAST.CDS.4115

14. xanthine phosphoribosyltransferase (XPPT), EC 2.4.2.22, 2.4.2.8
   5-Phospho-alpha-D-ribose 1-diphosphate + Xanthine => Diphosphate + Xanthosine 5-phosphate  (cytosol)
   Genes: Carnobacterium_maltaromaticum_S47_bc42__testmultiplegenomes.RAST.CDS.1010

15. Guanosine 5-Triphosphate Pyrophosphohydrolase (r0119)
   GTP + H2O => GMP + H+ + Diphosphate  (cytosol)
   Genes: Carnobacterium_maltaromaticum_S47_bc42__testmultiplegenomes.RAST.CDS.559